One subsystem of KBase model GCF_000316515.1, a genome-scale metabolic model of Cyanobium gracile PCC 6307: 30 reactions and 11 genes.
The model file names no subsystems; reactions are grouped by the subsystem or pathway that their identifiers have in BiGG, VMH, KEGG or MetaCyc, so a group may be only a fragment of its pathway.

1. biotin-carboxyl-carrier-protein:carbon-dioxide ligase (ADP-forming), EC 6.3.4.14
   ATP + H2CO3 + Holo-[carboxylase] <-> ADP + Phosphate + H+ + Carboxybiotin-carboxyl-carrier protein  (cytosol)
   Genes: CYAGR_RS10950 and CYAGR_RS06995

2. Dodecanoyl-[acyl-carrier protein]:malonyl-CoA C-acyltransferase(decarboxylating, oxoacyl- and enoyl-reducing), EC 1.3.1.9, 2.3.1.86
   NADH + 2 H+ + (2E)-Dodecenoyl-[acp] -> NAD + Dodecanoyl-ACP  (cytosol)
   Genes: CYAGR_RS09950

3. dodecanoyl-[acyl-carrier-protein]:malonyl-[acyl-carrier-protein] C-acyltransferase (decarboxylating), EC 2.3.1.179, 2.3.1.180, 2.3.1.41
   Dodecanoyl-ACP + Malonyl-acyl-carrierprotein- -> CO2 + 3-oxotetradecanoyl-acp + ACP  (cytosol)
   Genes: CYAGR_RS13710 and CYAGR_RS10265

4. (3R)-3-Hydroxytetradecanoyl-[acyl-carrier-protein]:NADP+ oxidoreductase, EC 1.1.1.100, 2.3.1.85, 2.3.1.86
   NADP + HMA <-> NADPH + 3-oxotetradecanoyl-acp  (cytosol)
   Genes: CYAGR_RS12425 and CYAGR_RS13135 and CYAGR_RS15255

5. [Acyl-carrier-protein] acetyltransferase
   CoA + H+ + hexadecanoyl-acp <-> Palmitoyl-CoA + ACP  (cytosol)
   Genes: CYAGR_RS13705

6. Malonyl-CoA:[acyl-carrier-protein] S-malonyltransferase, EC 2.3.1.39, 2.3.1.85, 2.3.1.86
   H+ + Malonyl-CoA + ACP <-> CoA + Malonyl-acyl-carrierprotein-  (cytosol)
   Genes: CYAGR_RS13705

7. butyryl-[acyl-carrier protein]:malonyl-[acyl-carrier-protein] C-acyltransferase (decarboxylating), EC 2.3.1.179, 2.3.1.180, 2.3.1.41
   Butyryl-ACP + Malonyl-acyl-carrierprotein- -> CO2 + 3-Oxohexanoyl-[acp] + ACP  (cytosol)
   Genes: CYAGR_RS10265 and CYAGR_RS13710

8. (3R)-3-Hydroxyhexanoyl-[acyl-carrier-protein]:NADP+ oxidoreductase, EC 1.1.1.100, 2.3.1.85, 2.3.1.86
   NADP + D-3-Hydroxyhexanoyl-[acp] <-> NADPH + 3-Oxohexanoyl-[acp]  (cytosol)
   Genes: CYAGR_RS12425 and CYAGR_RS13135 and CYAGR_RS15255

9. acetyl-CoA:[acyl-carrier-protein] S-acetyltransferase, EC 2.3.1.179, 2.3.1.180, 2.3.1.38
   Acetyl-CoA + ACP <-> CoA + Acetyl-ACP  (cytosol)
   Genes: CYAGR_RS10265 and CYAGR_RS13710

10. Acyl-[acyl-carrier-protein]:malonyl-[acyl-carrier-protein] C-acyltransferase (decarboxylating), EC 2.3.1.179, 2.3.1.180, 2.3.1.41
   Malonyl-acyl-carrierprotein- + Acetyl-ACP -> CO2 + Acetoacetyl-ACP + ACP  (cytosol)
   Genes: CYAGR_RS13710 and CYAGR_RS10265

11. (3R)-3-Hydroxybutanoyl-[acyl-carrier protein]:NADP+ oxidoreductase, EC 1.1.1.100, 2.3.1.85, 2.3.1.86
   NADP + (R)-3-Hydroxybutanoyl-[acyl-carrier protein] <-> NADPH + Acetoacetyl-ACP  (cytosol)
   Genes: CYAGR_RS12425 and CYAGR_RS13135 and CYAGR_RS15255

12. fatty-acyl-ACP synthase (n-C14:0ACP), mitochondrial
   H2O + 2 NADP + CO2 + Myristoyl-ACP + ACP -> 2 NADPH + 2 H+ + Dodecanoyl-ACP + Malonyl-acyl-carrierprotein-  (cytosol)

13. hexanoyl-[acyl-carrier protein]:malonyl-[acyl-carrier-protein] C-acyltransferase (decarboxylating), EC 2.3.1.179, 2.3.1.180, 2.3.1.41
   H+ + Hexanoyl-ACP + Malonyl-acyl-carrierprotein- -> CO2 + 3-oxooctanoyl-acp + ACP  (cytosol)
   Genes: CYAGR_RS10265 and CYAGR_RS13710

14. (3R)-3-Hydroxyoctanoyl-[acyl-carrier-protein]:NADP+ oxidoreductase, EC 1.1.1.100, 2.3.1.85, 2.3.1.86
   NADP + (R)-3-Hydroxyoctanoyl-[acyl-carrier protein] <-> NADPH + H+ + 3-oxooctanoyl-acp  (cytosol)
   Genes: CYAGR_RS12425 and CYAGR_RS13135 and CYAGR_RS15255

15. Decanoyl-[acyl-carrier protein]:malonyl-[acyl-carrier-protein] C-acyltransferase (decarboxylating), EC 2.3.1.179, 2.3.1.180, 2.3.1.41
   Decanoyl-ACP + Malonyl-acyl-carrierprotein- -> CO2 + 3-oxododecanoyl-acp + ACP  (cytosol)
   Genes: CYAGR_RS13710 and CYAGR_RS10265

16. (3R)-3-Hydroxydodecanoyl-[acyl-carrier-protein]:NADP+ oxidoreductase, EC 1.1.1.100, 2.3.1.85, 2.3.1.86
   NADP + D-3-Hydroxydodecanoyl-[acp] <-> NADPH + 3-oxododecanoyl-acp  (cytosol)
   Genes: CYAGR_RS12425 and CYAGR_RS13135 and CYAGR_RS15255

17. Tetradecanoyl-[acyl-carrier protein]:malonyl-[acyl-carrier-protein] C-acyltransferase (decarboxylating), EC 2.3.1.179, 2.3.1.180, 2.3.1.41
   Myristoyl-ACP + Malonyl-acyl-carrierprotein- -> CO2 + 3-oxohexadecanoyl-acp + ACP  (cytosol)
   Genes: CYAGR_RS10265 and CYAGR_RS13710

18. (3R)-3-Hydroxypalmitoyl-[acyl-carrier-protein]:NADP+ oxidoreductase, EC 1.1.1.100, 2.3.1.85, 2.3.1.86
   NADP + R-3-hydroxypalmitoyl-acyl-carrierprotein- <-> NADPH + 3-oxohexadecanoyl-acp  (cytosol)
   Genes: CYAGR_RS12425 and CYAGR_RS13135 and CYAGR_RS15255

19. Octanoyl-[acyl-carrier protein]:malonyl-[acyl-carrier-protein] C-acyltransferase (decarboxylating), EC 2.3.1.179, 2.3.1.180, 2.3.1.41
   Octanoyl-ACP + Malonyl-acyl-carrierprotein- -> CO2 + 3-oxodecanoyl-acp + ACP  (cytosol)
   Genes: CYAGR_RS10265 and CYAGR_RS13710

20. (3R)-3-Hydroxydecanoyl-[acyl-carrier-protein]:NADP+ oxidoreductase, EC 1.1.1.100, 2.3.1.85, 2.3.1.86
   NADP + (R)-3-Hydroxydecanoyl-[acyl-carrier protein] <-> NADPH + H+ + 3-oxodecanoyl-acp  (cytosol)
   Genes: CYAGR_RS12425 and CYAGR_RS13135 and CYAGR_RS15255

21. Decanoyl-[acyl-carrier protein]:malonyl-CoA C-acyltransferase(decarboxylating, oxoacyl- and enoyl-reducing), EC 1.3.1.9, 2.3.1.86
   NADH + 2 H+ + (2E)-Decenoyl-[acp] -> NAD + Decanoyl-ACP  (cytosol)
   Genes: CYAGR_RS09950

22. Butyryl-[acyl-carrier protein]:malonyl-CoA C-acyltransferase(decarboxylating, oxoacyl- and enoyl-reducing), EC 1.3.1.9, 2.3.1.86
   NADH + 2 H+ + But-2-enoyl-[acyl-carrier protein] -> NAD + Butyryl-ACP  (cytosol)
   Genes: CYAGR_RS09950

23. rxn07579, EC 1.3.1.-, 1.3.1.9
   NADH + H+ + (2E)-Octadecenoyl-[acp] <-> NAD + Stearoyl-[acyl-carrier protein]  (cytosol)
   Genes: CYAGR_RS09950

24. fatty-acid--CoA ligase (hexadecenoate), peroxisomal
   ATP + CoA + hexadecenoate -> PPi + AMP + Hexadecenoyl-CoA  (cytosol)
   Genes: CYAGR_RS06105

25. Octanoyl-[acyl-carrier protein]:malonyl-CoA C-acyltransferase(decarboxylating, oxoacyl- and enoyl-reducing), EC 1.3.1.9, 2.3.1.86
   NADH + H+ + (2E)-Octenoyl-[acp] -> NAD + Octanoyl-ACP  (cytosol)
   Genes: CYAGR_RS09950

26. Palmitate:CoA ligase (AMP-forming), EC 6.2.1.3
   ATP + CoA + Palmitate -> PPi + AMP + H+ + Palmitoyl-CoA  (cytosol)
   Genes: CYAGR_RS06105

27. Acetyl-CoA:carbon-dioxide ligase (ADP-forming), EC 6.4.1.2
   ATP + Acetyl-CoA + H2CO3 <-> ADP + Phosphate + H+ + Malonyl-CoA  (cytosol)
   Genes: CYAGR_RS02925

28. Hexadecanoyl-[acyl-carrier protein]:malonyl-CoA C-acyltransferase(decarboxylating, oxoacyl- and enoyl-reducing), EC 1.3.1.9, 2.3.1.86
   NADH + H+ + (2E)-Hexadecenoyl-[acp] -> NAD + hexadecanoyl-acp  (cytosol)
   Genes: CYAGR_RS09950

29. Tetradecanoyl-[acyl-carrier protein]:malonyl-CoA C-acyltransferase(decarboxylating, oxoacyl- and enoyl-reducing), EC 1.3.1.9, 2.3.1.86
   NADH + 2 H+ + (2E)-Tetradecenoyl-[acp] -> NAD + Myristoyl-ACP  (cytosol)
   Genes: CYAGR_RS09950

30. Hexanoyl-[acyl-carrier protein]:malonyl-CoA C-acyltransferase(decarboxylating, oxoacyl- and enoyl-reducing), EC 1.3.1.9, 2.3.1.86
   NADH + H+ + (2E)-Hexenoyl-[acp] -> NAD + Hexanoyl-ACP  (cytosol)
   Genes: CYAGR_RS09950

Genes: CYAGR_RS10265, CYAGR_RS13710, CYAGR_RS10950, CYAGR_RS06995, CYAGR_RS09950, CYAGR_RS13705, CYAGR_RS12425, CYAGR_RS13135, CYAGR_RS15255, CYAGR_RS06105, CYAGR_RS02925

Subsystem: Fatty acid biosynthesis